Path2Models BMID000000142280: Reactions with no subsystem (part 1 of 3)
Organism: Chlamydia trachomatis Ia/SotonIa3
364 reactions and 152 genes.

1. 3-methyl-2-oxobutanoate:[dihydrolipoyllysine-residue (2-methylpropanoyl)transferase] lipoyllysine 2-oxidoreductase (decarboxylating, acceptor-2-methylpropanoylating) (MNXR48459_i), EC 1.2.4.4
   H(+) + 3-methyl-2-oxobutanoate + Enzyme N6-(lipoyl)lysine <-> CO(2) + [Dihydrolipoyllysine-residue (2-methylpropanoyl)transferase] S-(2-methylpropanoyl)dihydrolipoyllysine  (intracellular)
   Genes: SOTONIA3_00358

2. (S)-3-Methyl-2-oxopentanoate:[dihydrolipoyllysine-residue (2-methylpropanoyl)transferase] lipoyllysine 2-oxidoreductase (decarboxylating, acceptor-2-methylpropanoylating) (MNXR48658_i), EC 1.2.4.4
   H(+) + (S)-3-methyl-2-oxovalerate + Enzyme N6-(lipoyl)lysine <-> CO(2) + [Dihydrolipoyllysine-residue (2-methylpropanoyl)transferase] S-(2-methylbutanoyl)dihydrolipoyllysine  (intracellular)
   Genes: SOTONIA3_00358

3. 4-methyl-2-oxopentanoate:[dihydrolipoyllysine-residue (2-methylpropanoyl)transferase] lipoyllysine 2-oxidoreductase (decarboxylating, acceptor-2-methylpropanoylating) (MNXR48460_i), EC 1.2.4.4
   H(+) + 4-methyl-2-oxopentanoate + Enzyme N6-(lipoyl)lysine <-> CO(2) + [Dihydrolipoyllysine-residue (2-methylpropanoyl)transferase] S-(3-methylbutanoyl)dihydrolipoyllysine  (intracellular)
   Genes: SOTONIA3_00358

4. pyruvate:NAD+ 2-oxidoreductase (CoA-acetylating) (MNXR4132_i), EC 1.2.1.-, 1.2.1.51, 1.2.4.1, 1.8.1.4, 2.3.1.12
   CoA + pyruvate + NAD(+) <-> NADH(2-) + CO(2) + acetyl-CoA(4-)  (intracellular)
   Genes: SOTONIA3_00256 or SOTONIA3_00257 or SOTONIA3_00258 or SOTONIA3_00593 or MetaCyc_GJU4_259_MONOMER or MetaCyc_GJU4_260_MONOMER or MetaCyc_GJU4_261_MONOMER

5. Acetyl-CoA:carbon-dioxide ligase (ADP-forming) (MNXR48676_i), EC 6.4.1.2
   acetyl-CoA(4-) + Carboxybiotin-carboxyl-carrier protein <-> malonyl-CoA(5-) + Holo-[carboxylase]  (intracellular)
   Genes: SOTONIA3_00125 or SOTONIA3_00126 or SOTONIA3_00276 or SOTONIA3_00304

6. biotin-carboxyl-carrier-protein:carbon-dioxide ligase (ADP-forming) (MNXR48675_i), EC 6.3.4.14
   ATP + bicarbonate + Holo-[carboxylase] <-> Carboxybiotin-carboxyl-carrier protein + ADP + phosphate  (intracellular)
   Genes: SOTONIA3_00126 or SOTONIA3_00125 or SOTONIA3_00276 or SOTONIA3_00304

7. MNXR61852_i, EC 6.4.1.2
   H(+) + ADP + phosphate + malonyl-CoA <-> acetyl-CoA(4-) + ATP + bicarbonate  (intracellular)
   Genes: MetaCyc_GJU4_127_MONOMER or MetaCyc_GJU4_279_MONOMER or MetaCyc_GJU4_307_MONOMER

8. MNXR6776_i, EC 4.1.1.31
   oxaloacetate + phosphate <-> bicarbonate + phosphoenolpyruvate  (intracellular)

9. MNXR20175_i, EC 6.3.4.14
   H(+) + a carboxylated-biotinylated [BCCP dimer] + ADP + phosphate <-> ATP + bicarbonate + a biotinylated [BCCP dimer]  (intracellular)
   Genes: MetaCyc_GJU4_128_MONOMER

10. MNXR22800_i
   2 a biotinylated [BCCP monomer] <-> a biotinylated [BCCP dimer]  (intracellular)

11. MNXR63875_i, EC 6.4.1.2
   a biotinylated [BCCP dimer] + malonyl-CoA <-> a carboxylated-biotinylated [BCCP dimer] + acetyl-CoA(4-)  (intracellular)
   Genes: MetaCyc_GJU4_279_MONOMER or MetaCyc_GJU4_307_MONOMER

12. MNXR61943_i, EC 2.3.1.85
   H(+) + acetyl-CoA(4-) + NADPH + malonyl-CoA <-> CoA + CO(2) + oleate + NADP(+)  (intracellular)
   Genes: MetaCyc_GJU4_863_MONOMER

13. 2-Oxoglutarate dehydrogenase complex (MNXR595_i), EC 1.2.1.52, 1.2.4.2, 1.8.1.4, 2.3.1.61
   CoA + 2-oxoglutarate + NAD(+) <-> NADH(2-) + CO(2) + succinyl-CoA(5-)  (intracellular)
   Genes: SOTONIA3_00056 or SOTONIA3_00057 or SOTONIA3_00421 or SOTONIA3_00593

14. 2-oxoglutarate:[dihydrolipoyllysine-residue succinyltransferase]-lipoyllysine 2-oxidoreductase (decarboxylating, acceptor-succinylating) (MNXR48458_i), EC 1.2.4.2
   2 H(+) + 2-oxoglutarate + Enzyme N6-(lipoyl)lysine <-> CO(2) + [Dihydrolipoyllysine-residue succinyltransferase] S-succinyldihydrolipoyllysine  (intracellular)
   Genes: SOTONIA3_00056 or SOTONIA3_00057 or SOTONIA3_00421 or SOTONIA3_00593

15. MNXR63219_i
   H(+) + a 2(R)-hydroperoxy fatty acid <-> CO(2) + H2O + fatty aldehyde  (intracellular)

16. pyruvate carboxy-lyase (acetaldehyde-forming) (MNXR4550_i), EC 4.1.1.1, 4.1.1.7, 4.1.1.72, 4.1.1.74, 4.1.1.82
   H(+) + pyruvate <-> CO(2) + acetaldehyde  (intracellular)
   Genes: MetaCyc_GJU4_89_MONOMER

17. MNXR63891_i, EC 4.1.2.5
   2-amino-3-hydroxybutanoic acid <-> glycine + acetaldehyde  (intracellular)
   Genes: MetaCyc_GJU4_458_MONOMER

18. MNXR22261_i, EC 1.4.3.19
   H(+) + 2-iminoacetate + hydrogen peroxide <-> glycine + dioxygen  (intracellular)

19. MNXR20389_i, EC 1.4.4.2
   glycine + a [glycine-cleavage complex H protein] N6-lipoyl-L-lysine <-> a [glycine-cleavage complex H protein] N6-aminomethyldihydrolipoyl-L-lysine + CO(2)  (intracellular)

20. MNXR20390_i, EC 2.1.2.10
   a [glycine-cleavage complex H protein] N6-aminomethyldihydrolipoyl-L-lysine + (6S)-5,6,7,8-tetrahydrofolate <-> a [glycine-cleavage complex H protein] N6-dihydrolipoyl-L-lysine + NH4(+) + (6R)-5,10-methylenetetrahydrofolate  (intracellular)

21. MNXR23378_i, EC 1.8.1.4
   H(+) + NADH(2-) + a [glycine-cleavage complex H protein] N6-lipoyl-L-lysine <-> a [glycine-cleavage complex H protein] N6-dihydrolipoyl-L-lysine + NAD(+)  (intracellular)
   Genes: MetaCyc_GJU4_588_MONOMER

22. MNXR22552_i, EC 1.1.1.-
   NADH(2-) + CO(2) + D-ribulose 5-phosphate(2-) <-> 6-phosphonatooxy-D-gluconate + NAD(+)  (intracellular)

23. MNXR61625_i
   CoA + 2-oxoglutarate + NAD(+) <-> NADH(2-) + CO(2) + succinyl-CoA  (intracellular)
   Genes: MetaCyc_GJU4_57_MONOMER

24. MNXR64187_i, EC 6.2.1.5
   ADP + phosphate + succinyl-CoA <-> CoA + succinate(2-) + ATP  (intracellular)
   Genes: MetaCyc_GJU4_874_MONOMER or MetaCyc_GJU4_875_MONOMER

25. succinate:acceptor oxidoreductase (MNXR56677_i), EC 1.3.99.1
   AH2 + fumarate(2-) <-> succinate(2-) + an oxidized electron acceptor  (intracellular)
   Genes: SOTONIA3_00627 or SOTONIA3_00628 or SOTONIA3_00629

26. MNXR57578_i, EC 4.1.99.19
   2 H(+) + 2-iminoacetate + 5'-deoxyadenosine + L-methionine zwitterion + 4-methylphenol + an oxidized electron acceptor <-> S-adenosyl-L-methionine + AH2 + L-tyrosine zwitterion  (intracellular)

27. MNXR62055_i, EC 1.14.-.-
   H2O + 3-demethylubiquinol-8 + an oxidized electron acceptor <-> 5-methoxy-2-methyl-3-octaprenylhydroquinone + AH2 + dioxygen  (intracellular)

28. MNXR36762_i, EC 2.1.1.201
   H(+) + 5-methoxy-2-methyl-3-octaprenylhydroquinone + S-adenosyl-L-homocysteine <-> S-adenosyl-L-methionine + 6-methoxy-2-octaprenylhydroquinone  (intracellular)
   Genes: MetaCyc_GJU4_454_MONOMER

29. MNXR36761_i, EC 1.14.13.-
   H2O + NADP(+) + 6-methoxy-2-octaprenylhydroquinone <-> H(+) + 2-methoxy-6-(all-trans-octaprenyl)phenol + dioxygen + NADPH  (intracellular)

30. MNXR22215_i
   2 Fe(2+) + 2 dioxygen <-> 2 Fe(3+) + 2 superoxide  (intracellular)

31. MNXR62621_i
   H(+) + Fe(2+) + hydrogen peroxide <-> Fe(3+) + H2O + hydroxyl  (intracellular)

32. MNXR62372_i
   H(+) + 8-oxo-dGTP <-> dGTP(3-) + hydroxyl  (intracellular)

33. MNXR62371_i
   H(+) + 8-oxo-GTP <-> GTP + hydroxyl  (intracellular)

34. MNXR24366_i
   H2O + dGTP(3-) + an oxidized flavodoxin <-> a reduced flavodoxin + GTP  (intracellular)

35. RXN-13837
   7-oxoheptanoyl-[acyl-carrier-protein]: + an oxidized flavodoxin + H2O <-> a pimelyl-[acp] + a reduced flavodoxin + H(+)  (intracellular)

36. MNXR37414_i, EC 2.3.1.47
   H(+) + a pimelyl-[acp] + L-alanine zwitterion <-> 8-amino-7-oxononanoic acid zwitterion + CO(2) + holo-[acyl-carrier protein]  (intracellular)
   Genes: MetaCyc_GJU4_826_MONOMER

37. MNXR38093_i, EC 2.3.1.191
   H(+) + UDP-2,3-bis(3-hydroxytetradecanoyl)-D-glucosamine(2-) + holo-[acyl-carrier protein] <-> UDP-3-O-[(3R)-3-hydroxytetradecanoyl]-D-glucosamine(1-) + an (3R)-3-hydroxymyristoyl-[acp]  (intracellular)
   Genes: MetaCyc_GJU4_257_MONOMER

38. MNXR23879_i, EC 4.2.1.59
   H2O + a trans tetradec-2-enoyl-[acp] <-> an (3R)-3-hydroxymyristoyl-[acp]  (intracellular)
   Genes: MetaCyc_GJU4_563_MONOMER or MetaCyc_GJU4_863_MONOMER

39. MNXR23878_i, EC 1.1.1.100
   H(+) + NADPH + a 3-oxo-myristoyl-[acp] <-> NADP(+) + an (3R)-3-hydroxymyristoyl-[acp]  (intracellular)
   Genes: MetaCyc_GJU4_251_MONOMER or MetaCyc_GJU4_863_MONOMER

40. MNXR38095_i, EC 2.3.1.129
   UDP-N-acetyl-alpha-D-glucosamine(2-) + an (3R)-3-hydroxymyristoyl-[acp] <-> UDP-3-O-[(3R)-3-hydroxytetradecanoyl]-N-acetyl-alpha-D-glucosamine + holo-[acyl-carrier protein]  (intracellular)
   Genes: MetaCyc_GJU4_562_MONOMER

41. MNXR37413_i, EC 2.3.1.41
   a 3-oxo-pimelyl-[acp] methyl ester + CO(2) + holo-[acyl-carrier protein] <-> a glutaryl-[acp] methyl ester + a malonyl-[acp]  (intracellular)

42. MNXR21508_i, EC 1.3.1.10
   H(+) + an enoylglutaryl-[acp] methyl ester + NADPH <-> a glutaryl-[acp] methyl ester + NADP(+)  (intracellular)

43. RXN-14014
   (4S)-4-hydroxy-2,3,4,5-tetrahydro-(2S)-dipicolinate + NADPH + H(+) <-> (S)-2,3,4,5-tetrahydrodipicolinate(2-) + NADP(+) + H2O  (intracellular)
   Genes: MetaCyc_GJU4_385_MONOMER

44. MNXR62989_i, EC 1.1.1.100
   H(+) + NADPH + 3-oxo-docosapentaenoyl-CoA <-> NADP(+) + 3-hydroxy-docosapentaenoyl-CoA  (intracellular)
   Genes: MetaCyc_GJU4_251_MONOMER

45. MNXR61944_i, EC 2.3.1.86
   H(+) + NADH(2-) + acetyl-CoA(4-) + NADPH + malonyl-CoA <-> CoA + CO(2) + acyl-CoA + NADP(+) + NAD(+)  (intracellular)
   Genes: MetaCyc_GJU4_863_MONOMER

46. Acyl-CoA hydrolase (MNXR10704_i), EC 3.1.2.18, 3.1.2.19, 3.1.2.20
   H2O + acyl-CoA <-> H(+) + CoA + fatty acid anion  (intracellular)
   Genes: MetaCyc_GJU4_566_MONOMER

47. 2-oxo-acid carboxy-lyase (aldehyde-forming) (MNXR14641_i), EC 4.1.1.1
   H(+) + a 2-oxocarboxylate <-> CO(2) + aldehyde  (intracellular)
   Genes: MetaCyc_GJU4_89_MONOMER

48. MNXR62608_i, EC 4.1.1.32
   CO(2) + phosphoenolpyruvate + IDP <-> ITP(3-) + oxaloacetate  (intracellular)
   Genes: MetaCyc_GJU4_751_MONOMER

49. MNXR37177_i, EC 1.1.5.4
   a quinone + (S)-malate <-> a quinol + oxaloacetate  (intracellular)
   Genes: MetaCyc_GJU4_397_MONOMER

50. R09094 (MNXR55423_i)
   H(+) + formate <-> CO(2) + H2  (intracellular)

51. MNXR61463_i, EC 1.2.4.4
   H(+) + 3-methyl-2-oxobutanoate + an [apo BCAA dehydrogenase E2 protein] N6-lipoyl-L-lysine <-> an [apo BCAA dehydrogenase E2 protein] N6-S-[2-methylpropanoyl]dihydrolipoyl-L-lysine + CO(2)  (intracellular)
   Genes: MetaCyc_GJU4_360_MONOMER

52. MNXR19382_i, EC 2.3.1.168
   isobutyryl-CoA + an [apo BCAA dehydrogenase E2 protein] N6-dihydrolipoyl-L-lysine <-> an [apo BCAA dehydrogenase E2 protein] N6-S-[2-methylpropanoyl]dihydrolipoyl-L-lysine + CoA  (intracellular)
   Genes: MetaCyc_GJU4_360_MONOMER

53. MNXR24112_i, EC 1.2.4.1
   H(+) + pyruvate + a [pyruvate dehydrogenase E2 protein] N6-lipoyl-L-lysine <-> CO(2) + a [pyruvate dehydrogenase E2 protein] N6-S-acetyldihydrolipoyl-L-lysine  (intracellular)
   Genes: MetaCyc_GJU4_259_MONOMER or MetaCyc_GJU4_260_MONOMER or MetaCyc_GJU4_261_MONOMER

54. MNXR62612_i
   Thiamine diphosphate + a [pyruvate dehydrogenase E2 protein] N6-S-acetyldihydrolipoyl-L-lysine <-> a [pyruvate dehydrogenase E2 protein] N6-lipoyl-L-lysine + 2-Hydroxyethyl-ThPP  (intracellular)
   Genes: MetaCyc_GJU4_259_MONOMER or MetaCyc_GJU4_260_MONOMER or MetaCyc_GJU4_261_MONOMER

55. MNXR24110_i, EC 1.8.1.4
   H(+) + NADH(2-) + a [pyruvate dehydrogenase E2 protein] N6-lipoyl-L-lysine <-> a [pyruvate dehydrogenase E2 protein] N6-dihydrolipoyl-L-lysine + NAD(+)  (intracellular)
   Genes: MetaCyc_GJU4_259_MONOMER or MetaCyc_GJU4_260_MONOMER or MetaCyc_GJU4_261_MONOMER or MetaCyc_GJU4_588_MONOMER

56. MNXR24111_i, EC 2.3.1.12
   CoA + a [pyruvate dehydrogenase E2 protein] N6-S-acetyldihydrolipoyl-L-lysine <-> a [pyruvate dehydrogenase E2 protein] N6-dihydrolipoyl-L-lysine + acetyl-CoA(4-)  (intracellular)
   Genes: MetaCyc_GJU4_259_MONOMER or MetaCyc_GJU4_260_MONOMER or MetaCyc_GJU4_261_MONOMER

57. MNXR61851_i, EC 2.3.1.9
   CoA + acetoacetyl-CoA <-> 2 acetyl-CoA(4-)  (intracellular)

58. MNXR19386_i, EC 2.3.1.180
   CoA + CO(2) + an acetoacetyl-[acp] <-> acetyl-CoA(4-) + a malonyl-[acp]  (intracellular)
   Genes: MetaCyc_GJU4_253_MONOMER or MetaCyc_GJU4_819_MONOMER

59. MNXR62388_i, EC 2.3.1.180
   a 3-oxo-glutaryl-[acp] methyl ester + CoA + CO(2) <-> a malonyl-[acp] + malonyl-CoA methyl ester  (intracellular)

60. MNXR62017_i, EC 2.3.1.39
   H(+) + holo-[acyl-carrier protein] + malonyl-CoA <-> CoA + a malonyl-[acp]  (intracellular)
   Genes: MetaCyc_GJU4_252_MONOMER or MetaCyc_GJU4_863_MONOMER

61. MNXR47463_i, EC 2.3.1.41
   CO(2) + an acetoacetyl-[acp] + holo-[acyl-carrier protein] <-> acetyl-[acyl-carrier protein] + a malonyl-[acp]  (intracellular)
   Genes: MetaCyc_GJU4_253_MONOMER or MetaCyc_GJU4_819_MONOMER or MetaCyc_GJU4_863_MONOMER

62. MNXR37884_i, EC 2.3.1.41
   CO(2) + a 3-oxo-myristoyl-[acp] + holo-[acyl-carrier protein] <-> a dodecanoyl-[acp] + a malonyl-[acp]  (intracellular)
   Genes: MetaCyc_GJU4_863_MONOMER

63. MNXR36837_i, EC 2.3.1.41
   CO(2) + a 3-oxoacyl-[acp] + holo-[acyl-carrier protein] <-> a 2,3,4-saturated fatty acyl-[acp] + a malonyl-[acp]  (intracellular)
   Genes: MetaCyc_GJU4_253_MONOMER or MetaCyc_GJU4_819_MONOMER or MetaCyc_GJU4_863_MONOMER

64. MNXR20331_i, EC 1.3.1.10
   H(+) + a trans-2-enoyl-[acyl-carrier protein] + NADPH <-> NADP(+) + a 2,3,4-saturated fatty acyl-[acp]  (intracellular)
   Genes: MetaCyc_GJU4_863_MONOMER

65. MNXR63931_i, EC 2.3.1.51
   a 1,2-diacylglycerol-3-phosphate + holo-[acyl-carrier protein] <-> 1-acyl-sn-glycerol 3-phosphate + a 2,3,4-saturated fatty acyl-[acp]  (intracellular)

66. acyl-ACP:sn-glycerol-3-phosphate 1-O-acyltransferase (MNXR61130_i), EC 2.3.1.15
   sn-glycerol 3-phosphate(2-) + acyl-[acyl-carrier protein] <-> 1-acyl-sn-glycerol 3-phosphate + holo-[acyl-carrier protein]  (intracellular)
   Genes: MetaCyc_GJU4_858_MONOMER

67. acyl-ACP:1-acyl-sn-glycerol-3-phosphate 2-O-acyltransferase (MNXR61131_i), EC 2.3.1.51
   a 1,2-diacylglycerol-3-phosphate + holo-[acyl-carrier protein] <-> 1-acyl-sn-glycerol 3-phosphate + acyl-[acyl-carrier protein]  (intracellular)
   Genes: MetaCyc_GJU4_480_MONOMER or MetaCyc_GJU4_824_MONOMER

68. RXN-13835
   acyl-[acyl-carrier protein] + a reduced flavodoxin + dioxygen <-> a 7-hydroxy-long-chain acyl-[acp]: + an oxidized flavodoxin + H2O  (intracellular)

69. RXN-13991
   a 7,8-dihydroxy-long-chain acyl-[acp]: + dioxygen + a reduced flavodoxin <-> 7-oxoheptanoyl-[acyl-carrier-protein]: + an n-alkanal + 2 H2O + an oxidized flavodoxin  (intracellular)

70. RXN-13834
   acyl-[acyl-carrier protein] + 2 a reduced flavodoxin + 3 dioxygen <-> a pimelyl-[acp] + an n-alkanal + 2 an oxidized flavodoxin + 3 H2O + H(+)  (intracellular)

71. MNXR21513_i, EC 3.1.1.85
   H(+) + a pimelyl-[acp] + methanol <-> a pimelyl-[acp] methyl ester + H2O  (intracellular)

72. MNXR21512_i, EC 1.3.1.10
   H(+) + an enoylpimelyl-[acp] methyl ester + NADPH <-> a pimelyl-[acp] methyl ester + NADP(+)  (intracellular)

73. MNXR5632_i, EC 1.1.1.-, 1.1.1.42
   H(+) + oxalatosuccinate(3-) + NADPH <-> D-threo-isocitrate(3-) + NADP(+)  (intracellular)

74. MNXR444_i, EC 4.2.1.3
   H2O + cis-aconitate(3-) <-> D-threo-isocitrate(3-)  (intracellular)

75. MNXR3069_i, EC 1.1.1.42
   D-threo-isocitrate(3-) + NADP(+) <-> CO(2) + 2-oxoglutarate + NADPH  (intracellular)

76. MNXR19607_i, EC 1.2.4.2
   2 H(+) + a [2-oxoglutarate dehydrogenase E2 protein] N6-lipoyl-L-lysine + 2-oxoglutarate <-> a [2-oxoglutarate dehydrogenase E2 protein] N6-S-succinyldihydrolipoyl-L-lysine + CO(2)  (intracellular)
   Genes: MetaCyc_GJU4_57_MONOMER or MetaCyc_GJU4_89_MONOMER

77. MNXR63852_i, EC 2.3.1.61
   H(+) + a [2-oxoglutarate dehydrogenase E2 protein] N6-dihydrolipoyl-L-lysine + succinyl-CoA <-> CoA + a [2-oxoglutarate dehydrogenase E2 protein] N6-S-succinyldihydrolipoyl-L-lysine  (intracellular)
   Genes: MetaCyc_GJU4_57_MONOMER

78. MNXR63795_i, EC 2.3.1.41
   H(+) + a decanoyl-[acp] + malonyl-CoA <-> CoA + CO(2) + a 3-oxo-dodecanoyl-[acp]  (intracellular)
   Genes: MetaCyc_GJU4_863_MONOMER

79. MNXR23874_i, EC 1.1.1.100
   H(+) + NADPH + a 3-oxo-dodecanoyl-[acp] <-> a (R)-3-hydroxydodecanoyl-[acp] + NADP(+)  (intracellular)
   Genes: MetaCyc_GJU4_251_MONOMER or MetaCyc_GJU4_863_MONOMER

80. MNXR23875_i, EC 4.2.1.59
   H2O + a trans dodec-2-enoyl-[acp] <-> a (R)-3-hydroxydodecanoyl-[acp]  (intracellular)

81. MNXR64079_i, EC 1.1.1.100
   H(+) + a cis,cis-delta17,29-3-oxo-C48:2-[acp] + NADPH <-> a cis,cis-delta17,29-3-hydroxyC48:2-[acp] + NADP(+)  (intracellular)
   Genes: MetaCyc_GJU4_251_MONOMER

82. MNXR64035_i, EC 1.1.1.100
   H(+) + a cis-delta9-3-oxo-C28:1-[acp] + NADPH <-> a cis-delta9-3-hydroxyC28:1-[acp] + NADP(+)  (intracellular)
   Genes: MetaCyc_GJU4_251_MONOMER

83. MNXR64021_i, EC 1.1.1.100
   H(+) + a cis-delta11-3-oxo-C30:1-[acp] + NADPH <-> a cis-delta11-3-hydroxyC30:1-[acp] + NADP(+)  (intracellular)
   Genes: MetaCyc_GJU4_251_MONOMER

84. MNXR64043_i, EC 1.1.1.100
   H(+) + a cis-delta21-3-oxo-C40:1-[acp] + NADPH <-> a cis-delta21-3-hydroxyC40:1-[acp] + NADP(+)  (intracellular)
   Genes: MetaCyc_GJU4_251_MONOMER

85. MNXR64012_i, EC 1.1.1.100
   H(+) + a cis-delta19-3-oxo-C38:1-[acp] + NADPH <-> a cis-delta19-3-hydroxyC38:1-[acp] + NADP(+)  (intracellular)
   Genes: MetaCyc_GJU4_251_MONOMER

86. MNXR64031_i, EC 1.1.1.100
   H(+) + a cis,cis-delta13,25-3-oxo-C44:2-[acp] + NADPH <-> a cis,cis-delta13,25-3-hydroxyC44:2-[acp] + NADP(+)  (intracellular)
   Genes: MetaCyc_GJU4_251_MONOMER

87. MNXR23892_i, EC 1.1.1.100
   H(+) + a 3-oxo-cis-vaccenoyl-[acp] + NADPH <-> a (R)-3-hydroxy-cis-vaccenoyl-[acp] + NADP(+)  (intracellular)
   Genes: MetaCyc_GJU4_251_MONOMER

88. MNXR23893_i, EC 4.2.1.59
   a (R)-3-hydroxy-cis-vaccenoyl-[acp] <-> a cis-vaccen-2-enoyl-[acp] + H2O  (intracellular)

89. MNXR23894_i
   H(+) + a cis-vaccen-2-enoyl-[acp] + NADPH <-> a cis-vaccenoyl-[acp] + NADP(+)  (intracellular)

90. MNXR37890_i, EC 3.1.2.14
   H(+) + cis-vaccenate + holo-[acyl-carrier protein] <-> a cis-vaccenoyl-[acp] + H2O  (intracellular)

91. MNXR20965_i, EC 1.1.1.100
   H(+) + a 3-oxo-cis-Δ7-tetradecenoyl-[acp] + NADPH <-> a 3R-hydroxy cis Δ7-tetradecenoyl-[acp] + NADP(+)  (intracellular)
   Genes: MetaCyc_GJU4_251_MONOMER

92. MNXR20966_i, EC 4.2.1.59
   a 3R-hydroxy cis Δ7-tetradecenoyl-[acp] <-> a trans-Δ3-cis-Δ7-tetradecenoyl-[acp] + H2O  (intracellular)

93. MNXR20967_i, EC 1.3.1.10
   H(+) + a trans-Δ3-cis-Δ7-tetradecenoyl-[acp] + NADPH <-> a cis-Δ7-tetradecenoyl-[acp] + NADP(+)  (intracellular)

94. MNXR37316_i, EC 2.3.1.41
   a 3-oxo-cis-Δ9-hexadecenoyl-[acp] + CO(2) + holo-[acyl-carrier protein] <-> a cis-Δ7-tetradecenoyl-[acp] + a malonyl-[acp]  (intracellular)

95. MNXR37831_i
   3 H2O + isobutyryl-CoA + 2 a malonyl-[acp] <-> CoA + 4 dioxygen + 8-methylnonenoate + 2 holo-[acyl-carrier protein]  (intracellular)
   Genes: MetaCyc_GJU4_863_MONOMER

96. MNXR38007_i, EC 2.3.1.51
   1-palmitoyl-sn-glycerol 3-phosphate + a palmitoyl-[acp] <-> dipalmitoyl phosphatidate + holo-[acyl-carrier protein]  (intracellular)

97. MNXR37931_i
   a cis-Δ3-decenoyl-[acp] + a malonyl-[acp] <-> a 3-oxo-cis-Δ5-dodecenoyl-[acp] + CO(2) + holo-[acyl-carrier protein]  (intracellular)
   Genes: MetaCyc_GJU4_253_MONOMER or MetaCyc_GJU4_819_MONOMER

98. MNXR24130_i, EC 1.1.1.100
   H(+) + a 3-oxo-cis-Δ5-dodecenoyl-[acp] + NADPH <-> a 3R-hydroxy cis Δ5-dodecenoyl-[acp] + NADP(+)  (intracellular)
   Genes: MetaCyc_GJU4_251_MONOMER

99. MNXR24131_i, EC 4.2.1.59
   a trans-Δ3-cis-Δ5-dodecenoyl-[acp] + H2O <-> a 3R-hydroxy cis Δ5-dodecenoyl-[acp]  (intracellular)

100. MNXR64085_i, EC 1.1.1.100
   H(+) + a cis,cis-delta11,29-3-oxo-C48:2-[acp] + NADPH <-> a cis,cis-delta11,29-3-hydroxy C48:2-[acp] + NADP(+)  (intracellular)
   Genes: MetaCyc_GJU4_251_MONOMER

101. MNXR64074_i, EC 1.1.1.100
   H(+) + a cis,cis-delta21,39-3-oxo-C58:2-[acp] + NADPH <-> a cis,cis-delta21,39-3-hydroxyC58:2-[acp] + NADP(+)  (intracellular)
   Genes: MetaCyc_GJU4_251_MONOMER

102. MNXR64040_i, EC 1.1.1.100
   H(+) + a cis,cis-delta7,19-3-oxo-C38:2-[acp] + NADPH <-> a cis,cis-delta7,19-3-hydroxyC38:2-[acp] + NADP(+)  (intracellular)
   Genes: MetaCyc_GJU4_251_MONOMER

103. MNXR21510_i, EC 1.1.1.100
   H(+) + a 3-oxo-pimelyl-[acp] methyl ester + NADPH <-> a 3R-hydroxypimelyl-[acp] methyl ester + NADP(+)  (intracellular)
   Genes: MetaCyc_GJU4_251_MONOMER

104. MNXR21511_i, EC 4.2.1.59
   a 3R-hydroxypimelyl-[acp] methyl ester <-> an enoylpimelyl-[acp] methyl ester + H2O  (intracellular)

105. MNXR64091_i, EC 1.1.1.100
   H(+) + a cis,cis-delta19,31-3-oxo-C50:2-[acp] + NADPH <-> a cis,cis-delta19,31-3-hydroxyC50:2-[acp] + NADP(+)  (intracellular)
   Genes: MetaCyc_GJU4_251_MONOMER

106. MNXR24442_i, EC 1.1.1.100
   NADPH + a 3-oxo-behenoyl-[acp] <-> NADP(+) + a (R)-3-hydroxybehenoyl-[acp]  (intracellular)
   Genes: MetaCyc_GJU4_251_MONOMER

107. MNXR24505_i, EC 4.2.1.-
   H2O + a trans-docos-2-enoyl-[acp] <-> a (R)-3-hydroxybehenoyl-[acp]  (intracellular)

108. MNXR64024_i, EC 1.1.1.100
   H(+) + a cis,cis-delta5,23-3-oxo-C42:2-[acp] + NADPH <-> a cis,cis-delta5,23-3-hydroxyC42:2-[acp] + NADP(+)  (intracellular)
   Genes: MetaCyc_GJU4_251_MONOMER

109. MNXR64017_i, EC 1.1.1.100
   H(+) + a cis,cis-delta15,33-3-oxo-C52:2-[acp] + NADPH <-> a cis,cis-delta15,33-3-hydroxy C52:2-[acp] + NADP(+)  (intracellular)
   Genes: MetaCyc_GJU4_251_MONOMER

110. MNXR23932_i, EC 1.1.1.100
   H(+) + a 3-oxo-stearoyl-[acp] + NADPH <-> a (R)-3-hydroxystearoyl-[acp] + NADP(+)  (intracellular)
   Genes: MetaCyc_GJU4_251_MONOMER

111. MNXR23933_i, EC 4.2.1.59
   a trans-octadec-2-enoyl-[acp] + H2O <-> a (R)-3-hydroxystearoyl-[acp]  (intracellular)

112. MNXR64080_i, EC 1.1.1.100
   H(+) + a cis-delta5-3-oxo-C24:1-[acp] + NADPH <-> a cis-delta5-3-hydroxyC24:1-[acp] + NADP(+)  (intracellular)
   Genes: MetaCyc_GJU4_251_MONOMER

113. MNXR64056_i, EC 1.1.1.100
   H(+) + a cis,cis-delta7,25-3-oxo-C44:2-[acp] + NADPH <-> a cis,cis-delta7,25-3-hydroxyC44:2-[acp] + NADP(+)  (intracellular)
   Genes: MetaCyc_GJU4_251_MONOMER

114. MNXR20969_i, EC 1.1.1.100
   H(+) + a 3-oxo-cis-Δ9-hexadecenoyl-[acp] + NADPH <-> a 3R-hydroxy cis Δ9-hexadecenoyl-[acp] + NADP(+)  (intracellular)
   Genes: MetaCyc_GJU4_251_MONOMER

115. MNXR20970_i, EC 4.2.1.59
   a 3R-hydroxy cis Δ9-hexadecenoyl-[acp] <-> a trans-Δ3-cis-Δ9-hexadecenoyl-[acp] + H2O  (intracellular)

116. MNXR20971_i, EC 1.3.1.10
   H(+) + a trans-Δ3-cis-Δ9-hexadecenoyl-[acp] + NADPH <-> NADP(+) + a palmitoleoyl-[acp]  (intracellular)

117. MNXR37888_i, EC 3.1.2.14
   H2O + a palmitoleoyl-[acp] <-> H(+) + holo-[acyl-carrier protein] + palmitoleate  (intracellular)

118. MNXR37315_i, EC 2.3.1.41
   a 3-oxo-cis-Δ7-tetradecenoyl-[acp] + CO(2) + holo-[acyl-carrier protein] <-> a cis-Δ5-dodecenoyl-[acp] + a malonyl-[acp]  (intracellular)

119. MNXR24132_i, EC 1.3.1.10
   H(+) + a trans-Δ3-cis-Δ5-dodecenoyl-[acp] + NADPH <-> a cis-Δ5-dodecenoyl-[acp] + NADP(+)  (intracellular)

120. MNXR64086_i, EC 1.1.1.100
   H(+) + a cis-delta17-3-oxo-C36:1-[acp] + NADPH <-> a cis-delta17-3-hydroxyC36:1-[acp] + NADP(+)  (intracellular)
   Genes: MetaCyc_GJU4_251_MONOMER

121. MNXR62733_i, EC 1.1.1.100
   H(+) + NADPH + 3-oxo-eicosatrienoyl-CoA <-> NADP(+) + 3-hydroxy-eicosatrienoyl-CoA  (intracellular)
   Genes: MetaCyc_GJU4_251_MONOMER

122. MNXR64075_i, EC 1.1.1.100
   H(+) + a cis,cis-delta11,23-3-oxo-C42:2-[acp] + NADPH <-> a cis,cis-delta11,23-3-hydroxyC42:2-[acp] + NADP(+)  (intracellular)
   Genes: MetaCyc_GJU4_251_MONOMER